Citrate cycle (TCA cycle) in Escherichia coli B088
Subsystem of Escherichia_7 (cgj-tang/MAMBO_MCMC_run), a genome-scale metabolic model of Escherichia coli B088. It holds 11 reactions and 14 genes.
The model file names no subsystems; reactions are grouped by the subsystem or pathway that their identifiers have in BiGG, VMH, KEGG or MetaCyc, so a group may be only a fragment of its pathway.

1. (S)-malate:NAD+ oxidoreductase, EC 1.1.1.299, 1.1.1.37
   NAD + L-Malate ⇌ NADH + Oxaloacetate + H+  (cytosol_0)
   Genes: (fig|550672.3.peg.2825) or (fig|550672.3.peg.2825)

2. acetyl CoA oxaloacetate C acetyltransferase thioester hydrolysing, EC 2.3.3.1, 2.3.3.16, 2.3.3.3
   H2O + Acetyl-CoA + Oxaloacetate → CoA + H+ + Citrate  (cytosol_0)
   Genes: (fig|550672.3.peg.963) or (fig|550672.3.peg.4347)

3. citrate hydro lyase cis aconitate forming, EC 4.2.1.3, 4.2.1.4
   Citrate ⇌ H2O + cis-Aconitate  (cytosol_0)
   Genes: (fig|550672.3.peg.4389) or (((fig|550672.3.peg.757) or (fig|550672.3.peg.4389)) and (fig|550672.3.peg.757))

4. isocitrate hydro lyase cis aconitate forming, EC 4.2.1.3
   Isocitrate ⇌ H2O + cis-Aconitate  (cytosol_0)
   Genes: (fig|550672.3.peg.4389) or ((fig|550672.3.peg.757) and ((fig|550672.3.peg.757) or (fig|550672.3.peg.4389)))

5. Succinate:CoA ligase (ADP-forming), EC 6.2.1.5
   ATP + CoA + Succinate ⇌ ADP + Phosphate + Succinyl-CoA  (cytosol_0)
   Genes: (fig|550672.3.peg.971) and (fig|550672.3.peg.970)

6. succinyl-CoA:enzyme N6-(dihydrolipoyl)lysine S-succinyltransferase, EC 2.3.1.61
   Succinyl-CoA + Dihydrolipoamide ⇌ CoA + S-Succinyldihydrolipoamide  (cytosol_0)
   Genes: fig|550672.3.peg.969

7. 3-Carboxy-1-hydroxypropyl-ThPP:lipoamde, EC 1.2.4.2
   Lipoamide + 3-Carboxy-1-hydroxypropyl-ThPP ⇌ TPP + S-Succinyldihydrolipoamide  (cytosol_0)
   Genes: fig|550672.3.peg.968

8. 2-Oxoglutarate:Thiamin diphosphate 2-oxidoreductase(decarboxylating, EC 1.2.4.2
   2-Oxoglutarate + TPP + H+ → CO2 + 3-Carboxy-1-hydroxypropyl-ThPP  (cytosol_0)
   Genes: fig|550672.3.peg.968

9. S malate hydro lyase fumarate forming, EC 4.2.1.2
   L-Malate ⇌ H2O + Fumarate  (cytosol_0)
   Genes: (fig|550672.3.peg.2452) or (fig|550672.3.peg.4201) or (fig|550672.3.peg.2451)

10. Isocitrate:NADP+ oxidoreductase (decarboxylating), EC 1.1.1.42
   NADP + Isocitrate ⇌ NADPH + H+ + Oxalosuccinate  (cytosol_0)
   Genes: (fig|550672.3.peg.1461) or (fig|550672.3.peg.1416)

11. oxalosuccinate carboxy lyase 2 oxoglutarate forming, EC 1.1.1.42, 4.1.1.-
   H+ + Oxalosuccinate → CO2 + 2-Oxoglutarate  (cytosol_0)
   Genes: (fig|550672.3.peg.1461) or (fig|550672.3.peg.1416)